N-glycan biosynthesis in Saccharomyces cerevisiae S288C
Subsystem of The Consensus Genome-Scale Metabolic Model of Yeast (hongzhonglu/digital_cell_course), a genome-scale metabolic model of Saccharomyces cerevisiae S288C. It holds 7 reactions and 18 genes.

1. alpha 1,2-mannosyltransferase, EC 2.4.1.-
   beta-D-mannosyldiacetylchitobiosyldiphosphodolichol + GDP-alpha-D-mannose + H+ → alpha-D-mannosyl-beta-D-mannosyldiacetylchitobiosyldiphosphodolichol + GDP  (Golgi)
   Genes: KTR4 [YBR199W] or KTR3 [YBR205W] or KRE2 [YDR483W] or YUR1 [YJL139C] or KTR2 [YKR061W] or KTR5 [YNL029C] or KTR1 [YOR099W] or KTR6 [YPL053C]
   Evidence: PMID 14752117, 21623372, 8631921, 9020857
   Note: model.S(604,171) curated (PR #222)

2. dolichyl-phosphate D-mannosyltransferase, EC 2.4.1.83
   dolichyl phosphate [cytoplasm] + GDP-alpha-D-mannose [cytoplasm] → dolichyl D-mannosyl phosphate [endoplasmic reticulum] + GDP [cytoplasm] + H+ [cytoplasm]
   Genes: DPM1 [YPR183W]
   Note: model.S(601,318) curated (PR #222)

3. dolichyl-phosphate-mannose--protein mannosyltransferase, EC 2.4.1.109
   dolichyl D-mannosyl phosphate → dolichyl phosphate + mannan  (endoplasmic reticulum)
   Genes: (PMT2 [YAL023C] and PMT1 [YDL095W]) or PMT5 [YDL093W] or PMT4 [YJR143C] or PMT3 [YOR321W]
   Note: model.S(602,319) curated (PR #222)

4. Dol-P-Man:Man(7)GlcNAc(2)-PP-Dol alpha-1,6-mannosyltransferase (EC 2.4.1.260) (Asparagine-linked glycosylation protein 12) (Dolichyl-P-Man:Man(7)GlcNAc(2)-PP-dolichyl-alpha-1,6-mannosyltransferase) (Extracellular mutant protein 39) (Mannosyltransferase ALG12)
   dolichyl D-mannosyl phosphate + G10596 ⇌ dolichyl phosphate + G10597  (endoplasmic reticulum)
   Genes: ALG12 [YNR030W]
   Note: added after new annotation (PR #142)

5. dolichyl beta-D-glucosyl phosphate:D-Man-alpha-(1->2)-D-Man-alpha-(1->2)-D-Man-alpha-(1->3)-[D-Man-alpha-(1->2)-D-Man-alpha-(1->3)-[D-Man-alpha-(1->2)-D-Man-alpha-(1->6)]-D-Man-alpha-(1->6)]-D-Man-beta-(1->4)-D-GlcNAc-beta-(1->4)-D-GlcNAc-diphosphodolichol alpha-1,3-glucosyltransferase, EC 2.4.1.267
   H+ + Dolichyl beta-D-glucosyl phosphate + G00007 ⇌ dolichyl phosphate + G10598  (endoplasmic reticulum)
   Genes: ALG6 [YOR002W]
   Note: added after new annotation (PR #142) | model.S(602,3681) curated (PR #222)

6. UDPglucose:dolichyl-phosphate beta-D-glucosyltransferase, EC 2.4.1.117
   dolichyl phosphate + UDP-D-glucose ⇌ 2 H+ + UDP + Dolichyl beta-D-glucosyl phosphate  (endoplasmic reticulum)
   Genes: ALG5 [YPL227C]
   Note: added after new annotation (PR #142) | MetaNetX ID curated (PR #220) | model.S(602,3689) curated (PR #222)

7. Mannosyl-oligosaccharide glucosidase (EC 3.2.1.106) (Processing A-glucosidase I) (Glucosidase I)
   H2O + G00009 ⇌ G00171 + D-glucose  (endoplasmic reticulum)
   Genes: CWH41 [YGL027C]
   Note: added after new annotation (PR #142)